One subsystem of Path2Models BMID000000141805, a genome-scale metabolic model of Streptococcus agalactiae serotype V (strain ATCC BAA-611 / 2603 V/R): 2 reactions and 4 genes.
The model assigns no subsystems; reactions are grouped by the KEGG pathway of their KEGG reaction, so a group may be only a fragment of its pathway. Arrows are two-way because the pipeline did not curate directions.

1. pyruvate:pyruvate acetaldehydetransferase (decarboxylating), EC 2.2.1.6, 4.1.3.18
   H(+) + 2 pyruvate <=> CO(2) + 2-acetyllactate  (intracellular)
   Genes: SAG1192 or MetaCyc_GHVY_1286_MONOMER

2. 2-Acetolactate carboxy-lyase, EC 4.1.1.5
   H(+) + 2-acetyllactate <=> CO(2) + (R)-acetoin  (intracellular)
   Genes: SAG1191 or MetaCyc_GHVY_1285_MONOMER

Subsystem: C5-Branched dibasic acid metabolism